Pathway: Sulfur metabolism - Psychrobacter sp. KFRI-CH2-11
KEGG pathway psyk00920
Organism: Psychrobacter sp. KFRI-CH2-11 (Prokaryotes > Bacteria > other Gammaproteobacteria > Psychrobacter)
Projected from a reference pathway through KEGG orthologs, so not all of it need apply to this organism.
Class: Metabolism > Energy metabolism

Sulfur is an essential element for life and the metabolism of organic sulfur compounds plays an important role in the global sulfur cycle. Sulfur occurs in various oxidation states ranging from +6 in sulfate to -2 in sulfide (H2S). Sulfate reduction can occur in both an energy consuming assimilatory pathway and an energy producing dissimilatory pathway. The assimilatory pathway, which is found in a wide range of organisms, produces reduced sulfur compounds for the biosynthesis of S-containing amino acids and does not lead to direct excretion of sulfide. In the dissimilatory pathway, which is restricted to obligatory anaerobic bacterial and archaeal lineages, sulfate (or sulfur) is the terminal electron acceptor of the respiratory chain producing large quantities of inorganic sulfide. Both pathways start from the activation of sulfate by reaction with ATP to form adenylyl sulfate (APS). In the assimilatory pathway APS is converted to 3'-phosphoadenylyl sulfate (PAPS) and then reduced to sulfite, and sulfite is further reduced to sulfide by the assimilatory sulfite reductase. In the dissimilatory pathway APS is directly reduced to sulfite, and sulfite is further reduced to sulfide by the dissimilatory sulfite reductase. The capacity for oxidation of sulfur is quite widespread among bacteria and archaea, comprising phototrophs and chemolithoautotrophs. The SOX (sulfur-oxidation) system is a well-known sulfur oxidation pathway and is found in both photosynthetic and non-photosynthetic sulfur-oxidizing bacteria. Green sulfur bacteria and purple sulfur bacteria carry out anoxygenic photosynthesis with reduced sulfur compounds such as sulfide and elemental sulfur, as well as thiosulfate (in some species with the SOX system), as the electron donor for photoautotrophic growth. In some chemolithoautotrophic sulfur oxidizers (such as Thiobacillus denitrificans), it has been suggested that dissimilatory sulfur reduction enzymes operate in the reverse direction, forming a sulfur oxidation pathway from sulfite to APS and then to sulfate.

Dimethylsulfoniopropionate (DMSP) degradation, demethylation pathway, DMSP => methanethiol (module M00990, partly present):
(1) S,S-Dimethyl-beta-propiothetin => 3-(Methylthio)propanoate. Reaction R10333. No gene is listed for this step.
(2) 3-(Methylthio)propanoate => 3-(Methylthio)propanoyl-CoA. ATP + 3-(Methylthio)propanoate + CoA <=> AMP + Diphosphate + 3-(Methylthio)propanoyl-CoA (R10820, EC 6.2.1.44). Catalysed by 3-(methylthio)propionyl---CoA ligase: AADH33_11885.
(3) 3-(Methylthio)propanoyl-CoA => 3-(Methylthio)acryloyl-CoA. 3-(Methylthio)propanoyl-CoA + Acceptor <=> 3-(Methylthio)acryloyl-CoA + Reduced acceptor (R11130, EC 1.3.99.41). Catalysed by 3-(methylsulfanyl)propanoyl-CoA dehydrogenase: AADH33_07310, AADH33_07315, AADH33_12135.
(4) 3-(Methylthio)acryloyl-CoA => Methanethiol + Acetaldehyde. Reaction R10936. No gene is listed for this step.

Further reactions:
- Sulfate <=> Adenylyl sulfate. ATP + Sulfate <=> Diphosphate + Adenylyl sulfate (R00529, EC 2.7.7.4). Catalysed by sulfate adenylyltransferase: sat (AADH33_06990).
- 3'-Phosphoadenylyl sulfate => Sulfite. Thioredoxin + 3'-Phosphoadenylyl sulfate <=> Thioredoxin disulfide + Sulfite + Adenosine 3',5'-bisphosphate (R02021, EC 1.8.4.8). Catalysed by phosphoadenosine phosphosulfate reductase: AADH33_07005.
- Sulfite <=> Hydrogen sulfide. Hydrogen sulfide + 3 NADP+ + 3 H2O <=> Sulfite + 3 NADPH + 3 H+ (R00858, EC 1.8.1.2). Catalysed by sulfite reductase (NADPH) hemoprotein beta-component: AADH33_06995.
- L-Serine => O-Acetyl-L-serine. L-Serine + Acetyl-CoA <=> O-Acetyl-L-serine + CoA (R00586, EC 2.3.1.30). Catalysed by serine O-acetyltransferase: cysE (AADH33_06255).
- Thiosulfate => Tetrathionate. 2 Thiosulfate + 2 Ferricytochrome c <=> Tetrathionate + 2 Ferrocytochrome c (R00029, EC 1.8.2.2). Catalysed by thiosulfate dehydrogenase: AADH33_01350, AADH33_04645.
- O-Succinyl-L-homoserine + Hydrogen sulfide => Succinate + L-Homocysteine. O-Succinyl-L-homoserine + Hydrogen sulfide <=> L-Homocysteine + Succinate (R01288, EC 2.5.1.-). Catalysed by O-succinylhomoserine sulfhydrylase: AADH33_08675.
- L-Homoserine => O-Succinyl-L-homoserine. Succinyl-CoA + L-Homoserine <=> CoA + O-Succinyl-L-homoserine (R01777, EC 2.3.1.46). Catalysed by homoserine O-acetyltransferase/O-succinyltransferase: AADH33_10705.

Other genes on the map:
- AADH33_06980: sulfate ABC transporter substrate-binding protein [K02048]
- cysT (AADH33_06975): (GenBank) sulfate ABC transporter permease subunit CysT [K02046]
- cysW (AADH33_06970): (GenBank) sulfate ABC transporter permease subunit CysW [K02047]
- cysA (AADH33_06965): (GenBank) sulfate ABC transporter ATP-binding protein [K02045; EC 7.3.2.3]
